# Cardiolipin Biosynthesis CL(i-12:0/i-19:0/a-13:0/i-16:0)[rac] (SMP0524737)

Organism: Mus musculus
Category: Metabolite Pathway / Metabolic

## Description
Cardiolipin (CL) is an important component of the inner mitochondrial membrane where it constitutes about 20% of the total lipid composition. It is essential for the optimal function of numerous enzymes that are involved in mitochondrial energy metabolism (Wikipedia). Cardiolipin biosynthesis occurs mainly in the mitochondria, but there also exists an alternative synthesis route for CDP-diacylglycerol that takes place in the endoplasmic reticulum. This second route may supplement this pathway. All membrane-localized enzymes are coloured dark green in the image. First, dihydroxyacetone phosphate (or glycerone phosphate) from glycolysis is used by the cytosolic enzyme glycerol-3-phosphate dehydrogenase [NAD(+)] to synthesize sn-glycerol 3-phosphate. Second, the mitochondrial outer membrane enzyme glycerol-3-phosphate acyltransferase esterifies an acyl-group to the sn-1 position of sn-glycerol 3-phosphate to form 1-acyl-sn-glycerol 3-phosphate (lysophosphatidic acid or LPA). Third, the enzyme 1-acyl-sn-glycerol-3-phosphate acyltransferase converts LPA into phosphatidic acid (PA or 1,2-diacyl-sn-glycerol 3-phosphate) by esterifying an acyl-group to the sn-2 position of the glycerol backbone. PA is then transferred to the inner mitochondrial membrane to continue cardiolipin synthesis. Fourth, magnesium-dependent phosphatidate cytidylyltransferase catalyzes the conversion of PA into CDP-diacylglycerol. Fifth, CDP-diacylglycerol--glycerol-3-phosphate 3-phosphatidyltransferase synthesizes phosphatidylglycerophosphate (PGP). Sixth, phosphatidylglycerophosphatase and protein-tyrosine phosphatase dephosphorylates PGP to form phosphatidylglycerol (PG). Last, cardiolipin synthase catalyzes the synthesis of cardiolipin by transferring a phosphatidyl group from a second CDP-diacylglycerol to PG. It requires a divalent metal cation cofactor.

## Proteins
Glycerol-3-phosphate dehydrogenase [NAD(+)], cytoplasmic (Gpd1, P13707); Glycerol-3-phosphate dehydrogenase [NAD(+)], cytoplasmic (Gpd1, Q5DTS5); 1-Acyl-sn-glycerol-3-phosphate acyltransferase epsilon (Agpat5, Q9D1E8); 1-acyl-sn-glycerol-3-phosphate acyltransferase epsilon (Agpat5, Q8CGN6); Phosphatidate cytidylyltransferase 2 (Cds2, Q99L43); Phosphatidate cytidylyltransferase 2 (Cds2, Q6NSU1); CDP-diacylglycerol--glycerol-3-phosphate 3-phosphatidyltransferase, mitochondrial (Pgs1, Q8BHF7); CDP-diacylglycerol--glycerol-3-phosphate 3-phosphatidyltransferase, mitochondrial (Pgs1, Q8R4R7); Phosphatidylglycerophosphatase and protein-tyrosine phosphatase 1 (Ptpmt1, Q66GT5); Phosphatidylglycerophosphatase and protein-tyrosine phosphatase 1 (Ptpmt1, Q9D622); Glycerol-3-phosphate acyltransferase; Cardiolipin synthase

## Genes in the diagram
Gpam, Crls1

## Metabolites
CDP-DG(a-13:0/i-16:0); CDP-DG(i-12:0/i-19:0); Coenzyme A; Cytidine monophosphate; Cytidine triphosphate; Dihydroxyacetone phosphate; Glycerol 3-phosphate; Hydrogen Ion; Isododecanoyl-CoA; Isononadecanoyl-CoA; LysoPA(i-12:0/0:0); NAD; NADH; PA(i-12:0/i-19:0); PG(16:0/16:0); PGP(i-12:0/i-19:0); Phosphate; Pyrophosphate; Water

## Reactions among these elements
1. Dihydroxyacetone phosphate + NADH => Glycerol 3-phosphate + NAD; catalyst: Glycerol-3-phosphate dehydrogenase [NAD(+)], cytoplasmic (Gpd1)
2. Isododecanoyl-CoA + Glycerol 3-phosphate => Coenzyme A + LysoPA(i-12:0/0:0); catalyst: Glycerol-3-phosphate acyltransferase
3. LysoPA(i-12:0/0:0) + Isononadecanoyl-CoA => PA(i-12:0/i-19:0) + Coenzyme A; catalyst: 1-Acyl-sn-glycerol-3-phosphate acyltransferase epsilon
4. Cytidine triphosphate + PA(i-12:0/i-19:0) => Pyrophosphate + CDP-DG(i-12:0/i-19:0); catalyst: Phosphatidate cytidylyltransferase 2
5. CDP-DG(i-12:0/i-19:0) + Glycerol 3-phosphate => PGP(i-12:0/i-19:0) + Cytidine monophosphate; catalyst: CDP-diacylglycerol--glycerol-3-phosphate 3-phosphatidyltransferase, mitochondrial

## References
PMID 3027100, PMID 3755721, PMID 3015943, PMID 1721057, PMID 16682971, PMID 16141072